SRR9220676.asm1 (Gibbons-Lab/2021_microbiome_course_data): Carbohydrates and related molecules
Organism: an organism or community that the file does not name
16 reactions and 9 genes.
The model file names no subsystems; reactions are grouped by the subsystem or pathway that their identifiers have in BiGG, VMH, KEGG or MetaCyc, so a group may be only a fragment of its pathway.

1. Aldehyde dehydrogenase  propanal  NAD (ALDD3)
   H2O + NAD+ + Propanal -> 2 H+ + NADH + Propionate (n-C3:0)  (cytosol)
   Genes: k141_87_45

2. Aldehyde dehydrogenase  aminoacetaldehyde  NAD (ALDD31_1)
   Aminoacetaldehyde C2H5NO + H2O + NAD+ -> Glycine + 2 H+ + NADH  (cytosol)
   Genes: k141_87_45

3. Aldehyde dehydrogenase  methylmalonate semialdehyde  NAD (ALDD4x)
   H2O + S Methylmalonate semialdehyde + NAD+ -> 2 H+ + Methylmalonate + NADH  (cytosol)
   Genes: k141_87_45

4. Aldehyde dehydrogenase  hexanal  NAD (ALDD6), EC 1.2.1.3, 1.2.1.36, 1.2.1.48, 1.2.1.5
   H2O + Hexanal + NAD+ -> 2 H+ + Hexanoate (n-C6:0) + NADH  (cytosol)
   Genes: k141_87_45

5. Arabinose reductase (ARABRr), EC 1.1.1.2, 1.1.1.21
   L-Arabinose + H+ + NADPH <-> L Arabinitol + NADP+  (cytosol)
   Genes: k141_84_68

6. Beta glucosidase  cellobiose (BG_CELLB), EC 3.2.1.21, 3.2.1.74
   Cellobiose + H2O -> 2 D-Glucose  (extracellular space)
   Genes: k141_105_322

7. Beta glucosidase  methyl alpha D glucoside (BG_MADG), EC 3.2.1.21
   H2O + Alpha Methyl D glucoside -> D-Glucose + Methanol  (extracellular space)
   Genes: k141_105_322

8. Beta glucosidase (BG_MBDG), EC 3.2.1.21
   H2O + Beta Methylglucoside -> D-Glucose + Methanol  (extracellular space)
   Genes: k141_105_322

9. FORAMD, EC 3.5.1.49
   Formamide + H2O -> Formate + Ammonium  (cytosol)
   Genes: k141_103_14

10. Glucarate dehydratase (GLCRD_1), EC 4.2.1.40
   D-Glucarate -> 5 Dehydro 4 deoxy D glucarate + H2O  (cytosol)

11. 5 dehydro 4 deoxyglucarate dehydratase (D4DGCD)
   5 Dehydro 4 deoxy D glucarate + H+ -> 2 5 Dioxopentanoate + CO2 + H2O  (cytosol)
   Genes: k141_9_7

12. Gluconokinase (GNKr), EC 2.7.1.12
   ATP + D Gluconate <-> 6-Phospho-D-gluconate + ADP + H+  (cytosol)
   Genes: k141_105_88

13. Inositol catabolic reactions  lumped (INSCR)
   2-Inosose + ATP -> ADP + Dihydroxyacetone phosphate + 2 H+ + Malonate semialdehyde  (cytosol)
   Genes: k141_47_85

14. Maltodextrin glucosidase  dextrin (MLTG6)
   Dextrin + 2 H2O -> 2 D-Glucose  (cytosol)
   Genes: k141_27_3

15. B phosphoglucomutase (PGMT_B), EC 5.4.2.6
   Beta D glucose 6 phosphate <-> Beta D Glucose 1 phosphate  (cytosol)
   Genes: k141_122_78

16. Salicin 6 phosphate glucohydrolase (S6PG), EC 3.2.1.86
   H2O + Salicin 6-phosphate -> 2 Hydroxymethyl phenol + D-Glucose 6-phosphate  (cytosol)
   Genes: k141_105_322